One subsystem of The Consensus Genome-Scale Metabolic Model of Yeast (hongzhonglu/digital_cell_course), a genome-scale metabolic model of Saccharomyces cerevisiae S288C: 66 reactions and 6 genes.

- 3-ketosphinganine + H+ + NADPH => NADP(+) + sphinganine in the endoplasmic reticulum. 3-dehydrosphinganine reductase (EC 1.1.1.102), encoded by TSC10. PMID 18296751, 9804843. model.S(602,36) curated (PR #222)
- ATP + sphinganine => ADP + H+ + sphinganine 1-phosphate in the endoplasmic reticulum. sphingolipid long chain base kinase (sphinganine) (EC 2.7.1.91), encoded by LCB5 or LCB4. PMID 18296751, 9677363.
- sphinganine 1-phosphate => hexadecanal + O-phosphoethanolamine in the endoplasmic reticulum. sphinganine phosphate lyase (EC 4.1.2.27), encoded by DPL1. PMID 18296751, 9334171.
- H2O + mannosylinositol phosphorylceramide A (C24) => ceramide-1 (C24) + mannose-1D-myo-inositol 1-phosphate in the endoplasmic reticulum. IPS phospholipase C (EC 3.1.4.-), encoded by ISC1. PMID 11006294, 18296751.
- H2O + mannosylinositol phosphorylceramide A (C26) => ceramide-1 (C26) + mannose-1D-myo-inositol 1-phosphate in the endoplasmic reticulum. IPS phospholipase C (EC 3.1.4.-), encoded by ISC1. PMID 11006294, 18296751.
- H2O + mannosylinositol phosphorylceramide B' (C24) => ceramide-2' (C24) + mannose-1D-myo-inositol 1-phosphate in the endoplasmic reticulum. IPS phospholipase C (EC 3.1.4.-), encoded by ISC1. PMID 11006294, 18296751.
- H2O + mannosylinositol phosphorylceramide B' (C26) => ceramide-2' (C26) + mannose-1D-myo-inositol 1-phosphate in the endoplasmic reticulum. IPS phospholipase C (EC 3.1.4.-), encoded by ISC1. PMID 11006294, 18296751.
- H2O + mannosylinositol phosphorylceramide B (C24) => ceramide-2 (C24) + mannose-1D-myo-inositol 1-phosphate in the endoplasmic reticulum. IPS phospholipase C (EC 3.1.4.-), encoded by ISC1. PMID 11006294, 18296751.
- H2O + mannosylinositol phosphorylceramide B (C26) => ceramide-2 (C26) + mannose-1D-myo-inositol 1-phosphate in the endoplasmic reticulum. IPS phospholipase C (EC 3.1.4.-), encoded by ISC1. PMID 11006294, 18296751.
- H2O + mannosylinositol phosphorylceramide C (C24) => ceramide-3 (C24) + mannose-1D-myo-inositol 1-phosphate in the endoplasmic reticulum. IPS phospholipase C (EC 3.1.4.-), encoded by ISC1. PMID 11006294, 18296751.
- H2O + mannosylinositol phosphorylceramide C (C26) => ceramide-3 (C26) + mannose-1D-myo-inositol 1-phosphate in the endoplasmic reticulum. IPS phospholipase C (EC 3.1.4.-), encoded by ISC1. PMID 11006294, 18296751.
- H2O + mannosylinositol phosphorylceramide D (C24) => ceramide-4 (C24) + mannose-1D-myo-inositol 1-phosphate in the endoplasmic reticulum. IPS phospholipase C (EC 3.1.4.-), encoded by ISC1. PMID 11006294, 18296751.
- H2O + mannosylinositol phosphorylceramide D (C26) => ceramide-4 (C26) + mannose-1D-myo-inositol 1-phosphate in the endoplasmic reticulum. IPS phospholipase C (EC 3.1.4.-), encoded by ISC1. PMID 11006294, 18296751.
- H2O + inositol phosphomannosylinositol phosphoceramide A (C24) => ceramide-1 (C24) + mannose-(1D-myo-inositol 1-phosphate)2 in the endoplasmic reticulum. IPS phospholipase C (EC 3.1.4.-), encoded by ISC1. PMID 11006294, 18296751.
- H2O + inositol phosphomannosylinositol phosphoceramide A (C26) => ceramide-1 (C26) + mannose-(1D-myo-inositol 1-phosphate)2 in the endoplasmic reticulum. IPS phospholipase C (EC 3.1.4.-), encoded by ISC1. PMID 11006294, 18296751.
- H2O + inositol phosphomannosylinositol phosphoceramide B' (C24) => ceramide-2' (C24) + mannose-(1D-myo-inositol 1-phosphate)2 in the endoplasmic reticulum. IPS phospholipase C (EC 3.1.4.-), encoded by ISC1. PMID 11006294, 18296751.
- H2O + inositol phosphomannosylinositol phosphoceramide B' (C26) => ceramide-2' (C26) + mannose-(1D-myo-inositol 1-phosphate)2 in the endoplasmic reticulum. IPS phospholipase C (EC 3.1.4.-), encoded by ISC1. PMID 11006294, 18296751.
- H2O + inositol phosphomannosylinositol phosphoceramide B (C24) => ceramide-2 (C24) + mannose-(1D-myo-inositol 1-phosphate)2 in the endoplasmic reticulum. IPS phospholipase C (EC 3.1.4.-), encoded by ISC1. PMID 11006294, 18296751.
- H2O + inositol phosphomannosylinositol phosphoceramide B (C26) => ceramide-2 (C26) + mannose-(1D-myo-inositol 1-phosphate)2 in the endoplasmic reticulum. IPS phospholipase C (EC 3.1.4.-), encoded by ISC1. PMID 11006294, 18296751.
- H2O + inositol phosphomannosylinositol phosphoceramide C (C24) => ceramide-3 (C24) + mannose-(1D-myo-inositol 1-phosphate)2 in the endoplasmic reticulum. IPS phospholipase C (EC 3.1.4.-), encoded by ISC1. PMID 11006294, 18296751.
- H2O + inositol phosphomannosylinositol phosphoceramide C (C26) => ceramide-3 (C26) + mannose-(1D-myo-inositol 1-phosphate)2 in the endoplasmic reticulum. IPS phospholipase C (EC 3.1.4.-), encoded by ISC1. PMID 11006294, 18296751.
- H2O + inositol phosphomannosylinositol phosphoceramide D (C24) => ceramide-4 (C24) + mannose-(1D-myo-inositol 1-phosphate)2 in the endoplasmic reticulum. IPS phospholipase C (EC 3.1.4.-), encoded by ISC1. PMID 11006294, 18296751.
- H2O + inositol phosphomannosylinositol phosphoceramide D (C26) => ceramide-4 (C26) + mannose-(1D-myo-inositol 1-phosphate)2 in the endoplasmic reticulum. IPS phospholipase C (EC 3.1.4.-), encoded by ISC1. PMID 11006294, 18296751.
- H2O + inositol-P-ceramide A (C24) => 1D-myo-inositol 3-phosphate + ceramide-1 (C24) + 2 H+ in the mitochondrion. IPS phospholipase C (EC 3.1.4.-), encoded by ISC1. PMID 17880915, 18296751. model.S(606,481) curated (PR #222)
- H2O + inositol-P-ceramide A (C26) => 1D-myo-inositol 3-phosphate + ceramide-1 (C26) + 2 H+ in the mitochondrion. IPS phospholipase C (EC 3.1.4.-), encoded by ISC1. PMID 17880915, 18296751. model.S(606,482) curated (PR #222)
- H2O + inositol-P-ceramide B' (C24) => 1D-myo-inositol 3-phosphate + ceramide-2' (C24) + 2 H+ in the mitochondrion. IPS phospholipase C (EC 3.1.4.-), encoded by ISC1. PMID 17880915, 18296751. model.S(606,483) curated (PR #222)
- H2O + inositol-P-ceramide B' (C26) => 1D-myo-inositol 3-phosphate + ceramide-2' (C26) + 2 H+ in the mitochondrion. IPS phospholipase C (EC 3.1.4.-), encoded by ISC1. PMID 17880915, 18296751. model.S(606,484) curated (PR #222)
- H2O + inositol-P-ceramide B (C24) => 1D-myo-inositol 3-phosphate + ceramide-2 (C24) + 2 H+ in the mitochondrion. IPS phospholipase C (EC 3.1.4.-), encoded by ISC1. PMID 17880915, 18296751. model.S(606,485) curated (PR #222)
- H2O + inositol-P-ceramide B (C26) => 1D-myo-inositol 3-phosphate + ceramide-2 (C26) + 2 H+ in the mitochondrion. IPS phospholipase C (EC 3.1.4.-), encoded by ISC1. PMID 17880915, 18296751. model.S(606,486) curated (PR #222)
- H2O + inositol-P-ceramide C (C24) => 1D-myo-inositol 3-phosphate + ceramide-3 (C24) + 2 H+ in the mitochondrion. IPS phospholipase C (EC 3.1.4.-), encoded by ISC1. PMID 17880915, 18296751. model.S(606,487) curated (PR #222)
- H2O + inositol-P-ceramide C (C26) => 1D-myo-inositol 3-phosphate + ceramide-3 (C26) + 2 H+ in the mitochondrion. IPS phospholipase C (EC 3.1.4.-), encoded by ISC1. PMID 17880915, 18296751. model.S(606,488) curated (PR #222)
- H2O + inositol-P-ceramide D (C24) => 1D-myo-inositol 3-phosphate + ceramide-4 (C24) + 2 H+ in the mitochondrion. IPS phospholipase C (EC 3.1.4.-), encoded by ISC1. PMID 17880915, 18296751. model.S(606,489) curated (PR #222)
- H2O + inositol-P-ceramide D (C26) => 1D-myo-inositol 3-phosphate + ceramide-4 (C26) + 2 H+ in the mitochondrion. IPS phospholipase C (EC 3.1.4.-), encoded by ISC1. PMID 17880915, 18296751. model.S(606,490) curated (PR #222)
- H2O + mannosylinositol phosphorylceramide A (C24) => ceramide-1 (C24) + mannose-1D-myo-inositol 1-phosphate in the mitochondrion. IPS phospholipase C (EC 3.1.4.-), encoded by ISC1. PMID 17880915, 18296751.
- H2O + mannosylinositol phosphorylceramide A (C26) => ceramide-1 (C26) + mannose-1D-myo-inositol 1-phosphate in the mitochondrion. IPS phospholipase C (EC 3.1.4.-), encoded by ISC1. PMID 17880915, 18296751.
- H2O + mannosylinositol phosphorylceramide B' (C24) => ceramide-2' (C24) + mannose-1D-myo-inositol 1-phosphate in the mitochondrion. IPS phospholipase C (EC 3.1.4.-), encoded by ISC1. PMID 17880915, 18296751.
- H2O + mannosylinositol phosphorylceramide B' (C26) => ceramide-2' (C26) + mannose-1D-myo-inositol 1-phosphate in the mitochondrion. IPS phospholipase C (EC 3.1.4.-), encoded by ISC1. PMID 17880915, 18296751.
- H2O + mannosylinositol phosphorylceramide B (C24) => ceramide-2 (C24) + mannose-1D-myo-inositol 1-phosphate in the mitochondrion. IPS phospholipase C (EC 3.1.4.-), encoded by ISC1. PMID 17880915, 18296751.
- H2O + mannosylinositol phosphorylceramide B (C26) => ceramide-2 (C26) + mannose-1D-myo-inositol 1-phosphate in the mitochondrion. IPS phospholipase C (EC 3.1.4.-), encoded by ISC1. PMID 17880915, 18296751.
- H2O + mannosylinositol phosphorylceramide C (C24) => ceramide-3 (C24) + mannose-1D-myo-inositol 1-phosphate in the mitochondrion. IPS phospholipase C (EC 3.1.4.-), encoded by ISC1. PMID 17880915, 18296751.
- H2O + mannosylinositol phosphorylceramide C (C26) => ceramide-3 (C26) + mannose-1D-myo-inositol 1-phosphate in the mitochondrion. IPS phospholipase C (EC 3.1.4.-), encoded by ISC1. PMID 17880915, 18296751.
- H2O + mannosylinositol phosphorylceramide D (C24) => ceramide-4 (C24) + mannose-1D-myo-inositol 1-phosphate in the mitochondrion. IPS phospholipase C (EC 3.1.4.-), encoded by ISC1. PMID 17880915, 18296751.
- H2O + mannosylinositol phosphorylceramide D (C26) => ceramide-4 (C26) + mannose-1D-myo-inositol 1-phosphate in the mitochondrion. IPS phospholipase C (EC 3.1.4.-), encoded by ISC1. PMID 17880915, 18296751.
- H2O + inositol phosphomannosylinositol phosphoceramide A (C24) => ceramide-1 (C24) + mannose-(1D-myo-inositol 1-phosphate)2 in the mitochondrion. IPS phospholipase C (EC 3.1.4.-), encoded by ISC1. PMID 17880915, 18296751.
- H2O + inositol phosphomannosylinositol phosphoceramide A (C26) => ceramide-1 (C26) + mannose-(1D-myo-inositol 1-phosphate)2 in the mitochondrion. IPS phospholipase C (EC 3.1.4.-), encoded by ISC1. PMID 17880915, 18296751.
- H2O + inositol phosphomannosylinositol phosphoceramide B' (C24) => ceramide-2' (C24) + mannose-(1D-myo-inositol 1-phosphate)2 in the mitochondrion. IPS phospholipase C (EC 3.1.4.-), encoded by ISC1. PMID 17880915, 18296751.
- H2O + inositol phosphomannosylinositol phosphoceramide B' (C26) => ceramide-2' (C26) + mannose-(1D-myo-inositol 1-phosphate)2 in the mitochondrion. IPS phospholipase C (EC 3.1.4.-), encoded by ISC1. PMID 17880915, 18296751.
- H2O + inositol phosphomannosylinositol phosphoceramide B (C24) => ceramide-2 (C24) + mannose-(1D-myo-inositol 1-phosphate)2 in the mitochondrion. IPS phospholipase C (EC 3.1.4.-), encoded by ISC1. PMID 17880915, 18296751.
- H2O + inositol phosphomannosylinositol phosphoceramide B (C26) => ceramide-2 (C26) + mannose-(1D-myo-inositol 1-phosphate)2 in the mitochondrion. IPS phospholipase C (EC 3.1.4.-), encoded by ISC1. PMID 17880915, 18296751.
- H2O + inositol phosphomannosylinositol phosphoceramide C (C24) => ceramide-3 (C24) + mannose-(1D-myo-inositol 1-phosphate)2 in the mitochondrion. IPS phospholipase C (EC 3.1.4.-), encoded by ISC1. PMID 17880915, 18296751.
- H2O + inositol phosphomannosylinositol phosphoceramide C (C26) => ceramide-3 (C26) + mannose-(1D-myo-inositol 1-phosphate)2 in the mitochondrion. IPS phospholipase C (EC 3.1.4.-), encoded by ISC1. PMID 17880915, 18296751.
- H2O + inositol phosphomannosylinositol phosphoceramide D (C24) => ceramide-4 (C24) + mannose-(1D-myo-inositol 1-phosphate)2 in the mitochondrion. IPS phospholipase C (EC 3.1.4.-), encoded by ISC1. PMID 17880915, 18296751.
- H2O + inositol phosphomannosylinositol phosphoceramide D (C26) => ceramide-4 (C26) + mannose-(1D-myo-inositol 1-phosphate)2 in the mitochondrion. IPS phospholipase C (EC 3.1.4.-), encoded by ISC1. PMID 17880915, 18296751.
- H2O + inositol-P-ceramide A (C24) => 1D-myo-inositol 1-phosphate + ceramide-1 (C24) + 2 H+ in the endoplasmic reticulum. IPS phospholipase C (EC 3.1.4.-), encoded by ISC1. PMID 11006294, 18296751. model.S(602,511) curated (PR #222)
- H2O + inositol-P-ceramide A (C26) => 1D-myo-inositol 1-phosphate + ceramide-1 (C26) + 2 H+ in the endoplasmic reticulum. IPS phospholipase C (EC 3.1.4.-), encoded by ISC1. PMID 11006294, 18296751. model.S(602,512) curated (PR #222)
- H2O + inositol-P-ceramide B' (C24) => 1D-myo-inositol 1-phosphate + ceramide-2' (C24) + 2 H+ in the endoplasmic reticulum. IPS phospholipase C (EC 3.1.4.-), encoded by ISC1. PMID 11006294, 18296751. model.S(602,513) curated (PR #222)
- H2O + inositol-P-ceramide B' (C26) => 1D-myo-inositol 1-phosphate + ceramide-2' (C26) + 2 H+ in the endoplasmic reticulum. IPS phospholipase C (EC 3.1.4.-), encoded by ISC1. PMID 11006294, 18296751. model.S(602,514) curated (PR #222)
- H2O + inositol-P-ceramide B (C24) => 1D-myo-inositol 1-phosphate + ceramide-2 (C24) + 2 H+ in the endoplasmic reticulum. IPS phospholipase C (EC 3.1.4.-), encoded by ISC1. PMID 11006294, 18296751. model.S(602,515) curated (PR #222)
- H2O + inositol-P-ceramide B (C26) => 1D-myo-inositol 1-phosphate + ceramide-2 (C26) + 2 H+ in the endoplasmic reticulum. IPS phospholipase C (EC 3.1.4.-), encoded by ISC1. PMID 11006294, 18296751. model.S(602,516) curated (PR #222)
- H2O + inositol-P-ceramide C (C24) => 1D-myo-inositol 1-phosphate + ceramide-3 (C24) + 2 H+ in the endoplasmic reticulum. IPS phospholipase C (EC 3.1.4.-), encoded by ISC1. PMID 11006294, 18296751. model.S(602,517) curated (PR #222)
- H2O + inositol-P-ceramide C (C26) => 1D-myo-inositol 1-phosphate + ceramide-3 (C26) + 2 H+ in the endoplasmic reticulum. IPS phospholipase C (EC 3.1.4.-), encoded by ISC1. PMID 11006294, 18296751. model.S(602,518) curated (PR #222)
- H2O + inositol-P-ceramide D (C24) => 1D-myo-inositol 1-phosphate + ceramide-4 (C24) + 2 H+ in the endoplasmic reticulum. IPS phospholipase C (EC 3.1.4.-), encoded by ISC1. PMID 11006294, 18296751. model.S(602,519) curated (PR #222)
- H2O + inositol-P-ceramide D (C26) => 1D-myo-inositol 1-phosphate + ceramide-4 (C26) + 2 H+ in the endoplasmic reticulum. IPS phospholipase C (EC 3.1.4.-), encoded by ISC1. PMID 11006294, 18296751. model.S(602,520) curated (PR #222)
- lignoceric acid + phytosphingosine => ceramide-2 (C24) + H2O in the endoplasmic reticulum. phytoceramidase (EC 3.5.1.-), encoded by YPC1. PMID 10702247, 18296751. model.S(611,708) curated (PR #222)
- ATP + phytosphingosine => ADP + H+ + phytosphingosine 1-phosphate in the endoplasmic reticulum. sphingolipid long chain base kinase (phytosphingosine) (EC 2.7.1.91), encoded by LCB5 or LCB4. PMID 18296751, 9677363.
- phytosphingosine 1-phosphate => 2-hydroxyhexadecanal + O-phosphoethanolamine in the endoplasmic reticulum. Phytosphingosine phosphate lyase (EC 4.1.2.27), encoded by DPL1. PMID 18296751, 9334171.

Subsystem: Sphingolipid metabolism